# De Novo Triacylglycerol Biosynthesis TG(18:1(11Z)/20:2(11Z,14Z)/20:2(11Z,14Z)) (SMP0033074, PW033976)

Organism: Homo sapiens
Category: Metabolic

## Reactions
1. NADH + Dihydroxyacetone phosphate + Hydrogen Ion => NAD + Glycerol 3-phosphate; catalyst: Glycerol-3-phosphate dehydrogenase [NAD(+)], cytoplasmic (GPD1)
2. Glycerol 3-phosphate + cis-Vaccenoyl-CoA => Coenzyme A + LPA(18:1(11Z)/0:0); catalyst: Glycerol-3-phosphate acyltransferase 1, mitochondrial (GPAM)
3. Eicosadienoyl-CoA + LPA(18:1(11Z)/0:0) => Coenzyme A + PA(18:1(11Z)/20:2(11Z,14Z)); catalyst: 1-acyl-sn-glycerol-3-phosphate acyltransferase alpha (AGPAT1)
4. Water + PA(18:1(11Z)/20:2(11Z,14Z)) => DG(18:1(11Z)/20:2(11Z,14Z)/0:0) + Phosphate; catalyst: Phosphatidate phosphatase LPIN1 (LPIN1)
5. DG(18:1(11Z)/20:2(11Z,14Z)/0:0) + Eicosadienoyl-CoA => Coenzyme A + TG(18:1(11Z)/20:2(11Z,14Z)/20:2(11Z,14Z)); catalyst: Diacylglycerol O-acyltransferase 1 (DGAT1)

## Linked pathways
Glycolysis via Dihydroxyacetone phosphate

## Proteins
Glycerol-3-phosphate acyltransferase 1, mitochondrial (GPAM, Q9HCL2); Glycerol-3-phosphate dehydrogenase [NAD(+)], cytoplasmic (GPD1, P21695); 1-acyl-sn-glycerol-3-phosphate acyltransferase alpha (AGPAT1, Q99943); Diacylglycerol O-acyltransferase 1 (DGAT1, O75907); Phosphatidate phosphatase LPIN1 (LPIN1, Q14693)

## Metabolites
Coenzyme A; DG(18:1(11Z)/20:2(11Z,14Z)/0:0); Dihydroxyacetone phosphate; Eicosadienoyl-CoA; Glycerol 3-phosphate; Hydrogen Ion; LPA(18:1(11Z)/0:0); NAD; NADH; PA(18:1(11Z)/20:2(11Z,14Z)); Phosphate; TG(18:1(11Z)/20:2(11Z,14Z)/20:2(11Z,14Z)); Water; cis-Vaccenoyl-CoA

## Description
A triglyceride (TG, triacylglycerol, TAG, or triacylglyceride) is an ester derived from glycerol and three fatty acids. Triglycerides are the main constituents of body fat in humans and other animals, as well as vegetable fat. They are also present in the blood to enable the bidirectional transference of adipose fat and blood glucose from the liver, and are a major component of human skin oils. (Wikipedia) De novo biosynthesis of triglycerides is also known as the phosphatidic acid pathway, and it is mainly associated with the liver and adipose tissue. All membrane-localized enzymes are coloured dark green in the image. First, dihydroxyacetone phosphate (or glycerone phosphate) from glycolysis is used by the cytosolic enzyme glycerol-3-phosphate dehydrogenase [NAD(+)] to synthesize sn-glycerol 3-phosphate. Second, the mitochondrial outer membrane enzyme glycerol-3-phosphate acyltransferase esterifies an acyl-group to the sn-1 position of sn-glycerol 3-phosphate to form 1-acyl-sn-glycerol 3-phosphate (lysophosphatidic acid or LPA). The next three steps are localized to the endoplasmic reticulum membrane. The enzyme 1-acyl-sn-glycerol-3-phosphate acyltransferase converts LPA into phosphatidic acid (1,2-diacyl-sn-glycerol 3-phosphate) by esterifying an acyl-group to the sn-2 position of the glycerol backbone. Next, magnesium-dependent phosphatidate phosphatase catalyzes the conversion of phosphatidic acid into diacylglycerol. Last, the enzyme diacylglycerol O-acyltransferase synthesizes triacylglycerol from diacylglycerol and a fatty acyl-CoA.

## References
PMID 18238778, PMID 21873652, PMID 16214399, PMID 8944226, PMID 24549054, PMID 7772607, PMID 14702039, PMID 17974005